One subsystem of AGORA2 Bacillus cereus ISP2954, a genome-scale metabolic model of Bacillus cereus ISP2954, version 2.01: 6 reactions and 5 genes.

reaction | equation | compartment | EC | gene rule | PMID
UDP-apiose:apigenin 7-O-beta-D-glucoside 2-O-beta-D-apiofuranosyltransferase | Apigenin 7-O-beta-D-glucoside + UDP-apiose ⇌ Apigenin 7-O-[beta-D-apiosyl-(1->2)-beta-D-glucoside] + H+ + UDP | cytosol | - | IGU_RS24080 | -
UDP-alpha-D-glucose:glycogenin alpha-D-glucosyltransferase | Glycogenin + UDPglucose ⇌ alpha-D-Glucosylglycogenin + H+ + UDP | cytosol | - | IGU_RS14830 | -
Beta-2-1 fructan degradation, extracellular | 2 H2O + Kestose (2 fru, 1 glc inulin-type fructo-oligosaccharide) → 2 D-Fructose + D-glucose | extracellular space | 3.2.1.65 | - | -
Beta-2-1 fructan degradation, extracellular | 4 H2O + Kestopentaose (4 fru, 1 glc inulin-type fructo-oligosaccharide) → 4 D-Fructose + D-glucose | extracellular space | 3.2.1.65 | - | -
Beta-2-1 fructan degradation, extracellular | 3 H2O + Kestotetraose (3 fru, 1 glc inulin-type fructo-oligosaccharide) → 3 D-Fructose + D-glucose | extracellular space | 3.2.1.65 | - | -
sucrose hydrolyzing enzyme | H2O + Sucrose → D-Fructose + D-glucose | cytosol | 3.2.1.26 | WP_002101282.1 or IGU_RS21945 or WP_001044704.1 | -

Genes: IGU_RS24080, IGU_RS14830, WP_002101282.1, IGU_RS21945, WP_001044704.1

Subsystem: Plant polysaccharide degradation